output_pathwaytools_ec042 (PaulineGHG/aucomana): cyanate degradation
Organism: an organism or community that the file does not name
3 reactions and 3 genes.

1. cyanate hydratase
   cyanate + H+ + hydrogencarbonate → carbamate + CO2  (cytosol)
   Genes: EC042_0377

2. cyanase
   carbamate + 2 H+ → CO2 + ammonium  (cytosol)

3. carbonic anhydrase 2
   hydrogencarbonate + H+ ⇌ CO2 + H2O  (cytosol)
   Genes: (EC042_0376) or (EC042_0125)